AGORA2 Staphylococcus aureus subsp aureus ECT R 2: Squalene and cholesterol synthesis
Organism: Staphylococcus aureus subsp aureus ECT R 2
5 reactions and 5 genes.

1. Hydroxymethylglutaryl CoA synthase, EC 2.3.3.10
   CoA + H+ + Hydroxymethylglutaryl-CoA <-> Acetoacetyl-CoA + Acetyl-CoA + H2O  (cytosol)
   Genes: ECTR2_RS12815

2. Mevalonate Kinase (ATP) Cytosol
   ATP + (R)-mevalonate -> (R)-5-phosphonatomevalonate(3-) + ADP + H+  (cytosol)
   Genes: ECTR2_RS02860

3. Phosphomevalonate Kinase, Cytosol
   (R)-5-phosphonatomevalonate(3-) + ATP -> (R)-5-Diphosphomevalonate + ADP  (cytosol)
   Genes: ECTR2_RS02870

4. Diphosphomevalonate Decarboxylase, Cytosol
   (R)-5-Diphosphomevalonate + ATP -> ADP + CO2 + Isopentenyl diphosphate + phosphate  (cytosol)
   Genes: ECTR2_RS02865

5. Isopentenyl-Diphosphate D-Isomerase, EC 5.3.3.2
   Isopentenyl diphosphate <-> Dimethylallyl diphosphate  (cytosol)
   Genes: ECTR2_RS11720

Genes: ECTR2_RS02865, ECTR2_RS12815, ECTR2_RS11720, ECTR2_RS02860, ECTR2_RS02870